Results_151012_glucose_0.25_iMM904_NADcorrected_1127_FTHFLm_YPD (tlawrence3/Tasmanian-Devil): Glycerolipid metabolism
Organism: Saccharomyces cerevisiae S288C
7 reactions and 11 genes.
The model file names no subsystems; reactions are grouped by the subsystem or pathway that their identifiers have in BiGG, VMH, KEGG or MetaCyc, so a group may be only a fragment of its pathway.

reaction | equation | compartment | EC | gene rule | PMID
R_GLYCDy: Glycerol dehydrogenase  NADP dependent | Glycerol + NADP+ → Dihydroxyacetone + H + Nicotinamide adenine dinucleotide phosphate reduced | cytosol | 1.1.1.156 | GCY1 | -
R_DHAK: Dihydroxyacetone kinase | ATP + Dihydroxyacetone → ADP + Dihydroxyacetone_phosphate + H | cytosol | 2.7.1.29 | DAK1 or DAK2 | -
R_G3PD1irm: Glycerol 3 phosphate dehydrogenase  NAD   mitochondrial | Dihydroxyacetone_phosphate + H + Nicotinamide adenine dinucleotide reduced → Glycerol 3 phosphate + NAD+ | mitochondrion | 1.1.1.8, 1.1.1.94 | GPD2 | -
R_G3PDm: Glycerol 3 phosphate dehydrogenase  FAD   mitochondrial | FAD + Glycerol 3 phosphate → Dihydroxyacetone_phosphate + FADH2 | mitochondrion | 1.1.5.3, 1.1.99.5 | GUT2 | -
R_PCDAGAT: Phosphatidylcholine diacylglycerol acyltransferase | 1 2 Diacylglycerol yeast specific + Phosphatidylcholine yeast specific → 1 Acyl sn glycerol 3 phosphocholine yeast specific + triglyceride yeast specific | cytosol | - | LRO1 | -
R_TAGL_SC: Triacylglycerol lipase  yeast specific | H2O + 0.01 triglyceride yeast specific → 0.01 1 2 Diacylglycerol yeast specific + 0.02 Decanoate n C100 + 0.06 Dodecanoate n C120 + H + 0.27 Hexadecanoate n C160 + 0.17 Hexadecenoate n C161 + 0.05 octadecanoate n C180 + 0.24 octadecenoate n C181 + 0.09 octadecadienoate n C182 + 0.1 tetradecanoate n C140 | cytosol | - | TGL2 or TGL3 | -
R_TRIGS_SC: Triglycerol synthesis | 0.01 1 2 Diacylglycerol yeast specific + 0.02 Decanoyl CoA n C100CoA + 0.06 Dodecanoyl CoA n C120CoA + 0.17 Hexadecenoyl CoA n C161CoA + 0.09 Octadecynoyl CoA n C182CoA + 0.24 Octadecenoyl CoA n C181CoA + 0.27 Palmitoyl CoA n C160CoA + 0.05 Stearoyl CoA n C180CoA + 0.1 Tetradecanoyl CoA n C140CoA → Coenzyme_A + 0.01 triglyceride yeast specific | cytosol | - | DGA1 or ARE1 or ARE2 | -

Genes: DAK1, DAK2, GPD2, GUT2, GCY1, LRO1, TGL2, TGL3, DGA1, ARE1, ARE2